Pentose and glucuronate interconversions in Carnobacterium maltaromaticum LMA28
Subsystem of Path2Models BMID000000142391, a genome-scale metabolic model of Carnobacterium maltaromaticum LMA28. It holds 6 reactions and 6 genes.
The model assigns no subsystems; reactions are grouped by the KEGG pathway of their KEGG reaction, so a group may be only a fragment of its pathway. Arrows are two-way because the pipeline did not curate directions.

- D-xylulose 5-phosphate(2-) <-> D-ribulose 5-phosphate(2-) in the intracellular. D-Ribulose-5-phosphate 3-epimerase (EC 5.1.3.1), encoded by BN424_1535.
- H(+) + 3-dehydro-L-gulonate 6-phosphate <-> L-xylulose 5-phosphate(2-) + CO(2) in the intracellular. 3-dehydro-L-gulonate-6-phosphate carboxy-lyase (EC 4.1.1.85), encoded by BN424_1473.
- L-xylulose 5-phosphate(2-) <-> L-ribulose 5-phosphate(2-) in the intracellular. L-ribulose-5-phosphate 3-epimerase (EC 5.-.-.-, 5.1.3.1, 5.1.3.22), encoded by BN424_1474.
- D-xylulose 5-phosphate(2-) <-> L-ribulose 5-phosphate(2-) in the intracellular. L-ribulose-5-phosphate 4-epimerase (EC 5.1.3.4), encoded by BN424_1475.
- H(+) + diphosphate(3-) + UDP-D-glucose(2-) <-> H(+) + UTP (3-) + alpha-D-glucose 1-phosphate(2-) in the intracellular. UTP:alpha-D-glucose-1-phosphate uridylyltransferase (EC 2.7.7.9), encoded by BN424_2861.
- H2O + UDP-D-glucose(2-) + 2 NAD(+) <-> 3 H(+) + 2 NADH(2-) + UDP-alpha-D-glucuronate(3-) in the intracellular. UDP-glucose:NAD+ 6-oxidoreductase (EC 1.1.1.22), encoded by BN424_2717.